Pyruvate metabolism in Alistipes onderdonkii subsp. vulgaris
Subsystem of 2585117.3 (emmamglass/ProbioticsAndWomensHealth), a genome-scale metabolic model of Alistipes onderdonkii subsp. vulgaris. It holds 12 reactions and 15 genes.
The model file names no subsystems; reactions are grouped by the subsystem or pathway that their identifiers have in BiGG, VMH, KEGG or MetaCyc, so a group may be only a fragment of its pathway.
Identifiers like aok:A3BBH6_07510 are KEGG genes, often of other species, which seem to stand in for this genome's matching genes.

reaction | equation | compartment | EC | gene rule | PMID
rxn38132_c: (R)-S-Lactoylglutathione methylglyoxal-lyase (isomerizing) | (R)-S-Lactoylglutathione ⇌ GSH + 2-Oxopropanal | cytosol | 4.4.1.5 | aok:A3BBH6_07510 or haxi:HAALTHF_01000n | -
rxn33079_c: Glyoxalase Ii | H2O + (R)-S-Lactoylglutathione ⇌ D-Lactate + GSH + H+ | cytosol | 3.1.2.6 | mfi:DSM1535_0223 or aok:A3BBH6_10390 | -
rxn34235_c: D-Lactate Dehydrogenase | NAD + D-Lactate ⇌ NADH + Pyruvate + H+ | cytosol | 1.1.1.28 | aok:A3BBH6_28530 | -
rxn01667_c: NTP:pyruvate O2-phosphotransferase | NTP + Pyruvate ⇌ NDP + Phosphoenolpyruvate + H+ | cytosol | 2.7.1.40 | aok:A3BBH6_22610 | -
rxn20655_c: Ppdk | ATP + Phosphate + Pyruvate → PPi + AMP + Phosphoenolpyruvate + 2 H+ | cytosol | 2.7.9.1 | aok:A3BBH6_21920 | -
rxn33266_c: ATP:pyruvate, water phosphotransferase | H2O + ATP + Pyruvate → Phosphate + AMP + Phosphoenolpyruvate + 3 H+ | cytosol | 2.7.9.2 | tte:TTE0164 | -
rxn27983_c: Malate Dehydrogenase (Oxaloacetate Decarboxylating) (Nadp+) | L-Malate + NADP ⇌ NADPH + CO2 + Pyruvate | cytosol | 1.1.1.40 | aok:A3BBH6_02530 | -
rxn34258_c: Pyruvate Formate Lyase | CoA + Pyruvate ⇌ Acetyl-CoA + Formate | cytosol | 2.3.1.54 | bfs:BF9343_4073 or aok:A3BBH6_16000 | -
rxn33484_c: Acetyl Adenylate:Coa Acetyltransferase | CoA + Acetyl adenylate ⇌ AMP + Acetyl-CoA + H+ | cytosol | 6.2.1.1 | rch:RUM_09930 or aok:A3BBH6_06980 | -
rxn30335_c: Acetyl-CoA hydrolase | H2O + Acetyl-CoA → CoA + Acetate + H+ | cytosol | 3.1.2.1 | rrs:RoseRS_0911 | -
rxn32413_c: ATP:acetate adenylyltransferase | ATP + Acetate → Acetyl adenylate + PPi | cytosol | 6.2.1.1 | rch:RUM_09930 or aok:A3BBH6_06980 | -
rxn00152_c: Pyruvate:oxygen 2-oxidoreductase (phosphorylating) | O2 + Phosphate + Pyruvate + H+ → Acetylphosphate + CO2 + H2O2 | cytosol | 1.2.3.3 | vbs:EGM51_17555 | -